Polycyclic aromatic hydrocarbon degradation in Actinobacillus succinogenes (strain ATCC 55618 / 130Z)
Subsystem of Path2Models BMID000000140364, a genome-scale metabolic model of Actinobacillus succinogenes (strain ATCC 55618 / 130Z). It holds 1 reaction.
The model assigns no subsystems; reactions are grouped by the KEGG pathway of their KEGG reaction, so a group may be only a fragment of its pathway. Arrows are two-way because the pipeline did not curate directions.

reaction | equation | compartment | EC | gene rule | PMID
Protocatechuate:oxygen 3,4-oxidoreductase (decyclizing) | 2 H(+) + 3-carboxy-cis,cis-muconate(3-) ⇌ 3,4-dihydroxybenzoate + dioxygen | intracellular | 1.13.11.3 | - | -